export in an organism or community that the file does not name
Subsystem of Model Exported from COBRA Toolbox (emilpaulitz/PCM), a genome-scale metabolic model of an organism or community that the file does not name. It holds 52 reactions.

Boundary reactions, cytosol, leaves the system: Adenosylhomocysteine; Fumarate; N-Carbamoyl-L-aspartate; Cytidine 5-monophosphate; 3-Methyl-2-oxobutanoate; Nicotinic acid ribonucleotide; O2, oxygen; Phenylalanine; 5-Phosphoribosyl 1-pyrophosphate; Serine; Shikimate; Lysine; Homocysteine; [FA0705] CoA 16:0 [Palmitoyl-CoA]; [FA0705] CoA 18:0 [Stearoyl-CoA]; [FA0705] CoA 18:1(9Z) [Oleoyl-CoA]; Choline; [FA0705] CoA 18:2(9Z,12Z) [Linoleoyl-CoA]; [FA0705] CoA 18:3(9Z,12Z,15Z) [Linolenoyl-CoA]; 3-beta-D-Galactosyl-sn-glycerol; [FA0201] FA 18:4;O [(15Z)-12-Oxophyto-10,15-dienoate]; 4-Aminobenzoate; p-ABA; trans-Zeatin riboside; Riboflavin.

Boundary reactions, chloroplast, leaves the system: Starch, X+3 glucose units; FA 16:0 chain; FA 18:0 chain; FA 18:1(9Z) chain; fatty acid backbone; FA 16:1(7Z) chain; FA 16:2(7Z,10Z) chain; FA 16:3(7Z,10Z,13Z) chain; FA 18:2(9Z,12Z) chain; FA 18:3(9Z,12Z,15Z) chain; MGDG backbone; DGDG backbone; DG backbone; PA backbone; LPA backbone; PG backbone; CDP-DG C34 backbone; PGP backbone; PC backbone; SQDG backbone; MGMG backbone; TG backbone; Phytyl chain; Chlorophyll backbone; Lipid backbone; Lipid chain; Lipid; C25-Allenic-apo-aldehyde.